One subsystem of AGORA2 Enterococcus faecalis UAA903, a genome-scale metabolic model of Enterococcus faecalis UAA903, version 2.01: 12 reactions and 10 genes.

- L-aspartate + ATP => 4-Phospho-L-aspartate + ADP in the cytosol. aspartate kinase, irreversible, encoded by 1157372.3.322.peg.
- L-Aspartate 4-semialdehyde + NADP+ + phosphate <=> 4-Phospho-L-aspartate + H+ + NADPH in the cytosol. aspartate-semialdehyde dehydrogenase (EC 1.2.1.11), encoded by 1157372.3.1158_2.peg.
- S-Aminomethyldihydrolipoylprotein + 5,6,7,8-Tetrahydrofolate => Dihydrolipolprotein + 5,10-Methylenetetrahydrofolate + Ammonium in the cytosol. glycine cleavage complex (EC 2.1.2.10), encoded by unknown gene and SCK_RS13865.
- Dihydrolipolprotein + NAD+ => H+ + Lipoylprotein + NADH in the cytosol. glycine-cleavage complex (EC 1.8.1.4), encoded by (SCK_RS13865 and unknown genes and SCK_RS13865 and unknown gene).
- L-serine + 5,6,7,8-Tetrahydrofolate <=> Glycine + H2O + 5,10-Methylenetetrahydrofolate in the cytosol. Glycine Hydroxymethyltransferase, Reversible (EC 2.1.2.1), encoded by 1157372.3.2098.peg.
- L-homoserine + NAD+ <=> L-Aspartate 4-semialdehyde + H+ + NADH in the cytosol. homoserine dehydrogenase (NADH) (EC 1.1.1.3), encoded by 1157372.3.2013.peg.
- L-homoserine + NADP+ <=> L-Aspartate 4-semialdehyde + H+ + NADPH in the cytosol. homoserine dehydrogenase (NADPH) (EC 1.1.1.3), encoded by 1157372.3.2013.peg.
- ATP + L-homoserine => ADP + H+ + O-phosphonato-L-homoserine(2-) in the cytosol. homoserine kinase (EC 2.7.1.39), encoded by 1157372.3.2011_6.peg.
- H2O + O-phosphonato-L-homoserine(2-) => phosphate + L-threonine in the cytosol. Threonine Synthase (EC 4.2.3.1), encoded by 1157372.3.2012.peg.
- L-threonine => 2-Oxobutanoate + Ammonium in the cytosol. L-Threonine Deaminase (EC 4.3.1.19), encoded by 1157372.3.2125_1.peg.
- 3-Phospho-D-glycerate + NAD+ <=> 3-phosphonatooxypyruvate(3-) + H+ + NADH in the cytosol. 3-Phospho-D-glycerateNAD+ 2-oxidoreductase (EC 1.1.1.95), encoded by 1157372.3.2579.peg.
- Pyruvate + L-serine <=> L-alanine + 3-hydroxypyruvate in the cytosol. serine-pyruvate aminotransferase (EC 2.6.1.51), encoded by SCK_RS15715 and SCK_RS15715.

Subsystem: Glycine, serine, alanine, and threonine metabolism